# Biosynthesis of nucleotide sugars - Rhodococcus oxybenzonivorans
KEGG pathway roz01250
Organism: Rhodococcus oxybenzonivorans (Prokaryotes > Bacteria > Actinomycetota > Rhodococcus)
Derived from the reference map by orthology, which does not show that the pathway is active here.
Only part of this genome's gene assignments is listed here.
Class: Pathway map

UDP-MurNAc biosynthesis, Fru-6P => UDP-MurNAc (module M00995, complete in this genome)
Step 1: D-Fructose 6-phosphate => D-Glucosamine 6-phosphate. L-Glutamine + D-Fructose 6-phosphate <=> L-Glutamate + D-Glucosamine 6-phosphate (R00768, EC 2.6.1.16). Catalysed by glutamine---fructose-6-phosphate transaminase (isomerizing): CBI38_19855.
Step 2: D-Glucosamine 6-phosphate => alpha-D-Glucosamine 1-phosphate. alpha-D-Glucosamine 1-phosphate <=> D-Glucosamine 6-phosphate (R02060, EC 5.4.2.10). Catalysed by phosphoglucosamine mutase: CBI38_19880.
Step 3: alpha-D-Glucosamine 1-phosphate => N-Acetyl-alpha-D-glucosamine 1-phosphate. Acetyl-CoA + alpha-D-Glucosamine 1-phosphate <=> CoA + N-Acetyl-alpha-D-glucosamine 1-phosphate (R05332, EC 2.3.1.157). Catalysed by bifunctional UDP-N-acetylglucosamine pyrophosphorylase / glucosamine-1-phosphate N-acetyltransferase: CBI38_22260.
Step 4: N-Acetyl-alpha-D-glucosamine 1-phosphate => UDP-N-acetyl-alpha-D-glucosamine. UTP + N-Acetyl-alpha-D-glucosamine 1-phosphate <=> Diphosphate + UDP-N-acetyl-alpha-D-glucosamine (R00416, EC 2.7.7.23). Catalysed by bifunctional UDP-N-acetylglucosamine pyrophosphorylase / glucosamine-1-phosphate N-acetyltransferase: CBI38_22260.
Step 5: UDP-N-acetyl-alpha-D-glucosamine => UDP-N-acetyl-3-(1-carboxyvinyl)-D-glucosamine. Phosphoenolpyruvate + UDP-N-acetyl-alpha-D-glucosamine <=> UDP-N-acetyl-3-(1-carboxyvinyl)-D-glucosamine + Orthophosphate (R00660, EC 2.5.1.7). Catalysed by UDP-N-acetylglucosamine 1-carboxyvinyltransferase: CBI38_10640.
Step 6: UDP-N-acetyl-3-(1-carboxyvinyl)-D-glucosamine => UDP-N-acetylmuramate. UDP-N-acetylmuramate + NAD+ <=> UDP-N-acetyl-3-(1-carboxyvinyl)-D-glucosamine + NADH + H+ (R03191, EC 1.3.1.98). Catalysed by UDP-N-acetylmuramate dehydrogenase: CBI38_07700. Alternatively: UDP-N-acetylmuramate + NADP+ <=> UDP-N-acetyl-3-(1-carboxyvinyl)-D-glucosamine + NADPH + H+ (R03192, EC 1.3.1.98). Catalysed by UDP-N-acetylmuramate dehydrogenase: CBI38_07700.

UDP-Glc biosynthesis, Glc => UDP-Glc (module M00549, complete in this genome)
Step 1: alpha-D-Glucose => alpha-D-Glucose 6-phosphate. ATP + alpha-D-Glucose <=> ADP + alpha-D-Glucose 6-phosphate (R01786, EC 2.7.1.2). Catalysed by glucokinase: CBI38_03110, CBI38_12305, CBI38_25390. Alternatively: Polyphosphate + alpha-D-Glucose <=> Polyphosphate + alpha-D-Glucose 6-phosphate (R02189, EC 2.7.1.63). Catalysed by polyphosphate glucokinase: CBI38_17190.
Step 2: alpha-D-Glucose 6-phosphate => D-Glucose 1-phosphate. D-Glucose 1-phosphate <=> alpha-D-Glucose 6-phosphate (R00959, EC 5.4.2.2). Catalysed by phosphoglucomutase: CBI38_18710.
Step 3: D-Glucose 1-phosphate => UDP-glucose. UTP + D-Glucose 1-phosphate <=> Diphosphate + UDP-glucose (R00289, EC 2.7.7.9). Catalysed by UTP--glucose-1-phosphate uridylyltransferase: CBI38_23135.

dTDP-L-Rha biosynthesis, Glc-1P => dTDP-L-Rha (module M00793, complete in this genome)
Step 1: D-Glucose 1-phosphate => dTDP-glucose. dTTP + D-Glucose 1-phosphate <=> Diphosphate + dTDP-glucose (R02328, EC 2.7.7.24). Catalysed by glucose-1-phosphate thymidylyltransferase: CBI38_02445, CBI38_24135.
Step 2: dTDP-glucose => dTDP-4-oxo-6-deoxy-D-glucose. dTDP-glucose <=> dTDP-4-oxo-6-deoxy-D-glucose + H2O (R06513, EC 4.2.1.46). Catalysed by dTDP-glucose 4,6-dehydratase: CBI38_02450, CBI38_14670, CBI38_24145.
Step 3: dTDP-4-oxo-6-deoxy-D-glucose <=> dTDP-4-dehydro-beta-L-rhamnose (R06514, EC 5.1.3.13). Catalysed by dTDP-4-dehydrorhamnose 3,5-epimerase: CBI38_02440, CBI38_24140.
Step 4: dTDP-4-dehydro-beta-L-rhamnose => dTDP-L-rhamnose. dTDP-L-rhamnose + NADP+ <=> dTDP-4-dehydro-beta-L-rhamnose + NADPH + H+ (R02777, EC 1.1.1.133). Catalysed by dTDP-4-dehydrorhamnose reductase: CBI38_19225.

GDP-Man biosynthesis, Fru-6P => GDP-Man (module M01000, complete in this genome)
Step 1: D-Fructose 6-phosphate <=> D-Mannose 6-phosphate. D-Mannose 6-phosphate <=> D-Fructose 6-phosphate (R00772, EC 5.3.1.8). Catalysed by mannose-6-phosphate isomerase: CBI38_19170.
Step 2: D-Mannose 6-phosphate <=> D-Mannose 1-phosphate (R01818, EC 5.4.2.8). Catalysed by phosphomannomutase: CBI38_19180, CBI38_19475.
Step 3: D-Mannose 1-phosphate => GDP-mannose. GTP + D-Mannose 1-phosphate <=> Diphosphate + GDP-mannose (R00885, EC 2.7.7.13). Catalysed by mannose-1-phosphate guanylyltransferase: CBI38_19215.

UDP-Gal biosynthesis, Gal => UDP-Gal (module M00554, complete in this genome)
Step 1: alpha-D-Galactose => alpha-D-Galactose 1-phosphate. ATP + alpha-D-Galactose <=> ADP + alpha-D-Galactose 1-phosphate (R01092, EC 2.7.1.6). Catalysed by galactokinase: CBI38_23955.
Step 2: alpha-D-Galactose 1-phosphate => UDP-alpha-D-galactose. UDP-glucose + alpha-D-Galactose 1-phosphate <=> D-Glucose 1-phosphate + UDP-alpha-D-galactose (R00955, EC 2.7.7.12). Catalysed by UDPglucose--hexose-1-phosphate uridylyltransferase: CBI38_23950.

UDP-Galf biosynthesis, UDP-Glc => UDP-Galf (module M01004, complete in this genome)
Step 1: UDP-glucose <=> UDP-alpha-D-galactose (R00291, EC 5.1.3.2). Catalysed by UDP-glucose 4-epimerase: CBI38_07820, CBI38_17265.
Step 2: UDP-alpha-D-galactose <=> UDP-alpha-D-galactofuranose (R00505, EC 5.4.99.9). Catalysed by UDP-galactopyranose mutase: CBI38_02180.

ADP-LDmanHep biosynthesis, sedoheptulose-7P => ADP-LDmanHep (module M00064, partly present)
Step 1: Sedoheptulose 7-phosphate <=> D-glycero-beta-D-manno-Heptose 7-phosphate (R05645, EC 5.3.1.28). Catalysed by D-sedoheptulose 7-phosphate isomerase: CBI38_04740, CBI38_14650.
Step 2: D-glycero-beta-D-manno-Heptose 7-phosphate => D-glycero-beta-D-manno-Heptose 1,7-bisphosphate. ATP + D-glycero-beta-D-manno-Heptose 7-phosphate <=> ADP + D-glycero-beta-D-manno-Heptose 1,7-bisphosphate (R05646, EC 2.7.1.167). Catalysed by D-beta-D-heptose 7-phosphate kinase / D-beta-D-heptose 1-phosphate adenosyltransferase: CBI38_14645.
Step 3: D-glycero-beta-D-manno-Heptose 1,7-bisphosphate => D-glycero-beta-D-manno-Heptose 1-phosphate. Reaction R05647.
Step 4: D-glycero-beta-D-manno-Heptose 1-phosphate => ADP-D-glycero-beta-D-manno-heptose. ATP + D-glycero-beta-D-manno-Heptose 1-phosphate <=> Diphosphate + ADP-D-glycero-beta-D-manno-heptose (R05644, EC 2.7.7.70). Catalysed by D-beta-D-heptose 7-phosphate kinase / D-beta-D-heptose 1-phosphate adenosyltransferase: CBI38_14645.
Step 5: ADP-D-glycero-beta-D-manno-heptose => ADP-L-glycero-beta-D-manno-heptose. Reaction R05176.

Further reactions
* CDP-4-dehydro-6-deoxy-D-glucose => CDP-4-dehydro-3,6-dideoxy-D-glucose. CDP-4-dehydro-3,6-dideoxy-D-glucose + NAD+ + H2O <=> CDP-4-dehydro-6-deoxy-D-glucose + NADH + H+ (R03391, EC 1.17.1.1). Catalysed by CDP-4-dehydro-6-deoxyglucose reductase, E3: CBI38_31580.
* CDP-4-dehydro-6-deoxy-D-glucose => CDP-4-dehydro-3,6-dideoxy-D-glucose. CDP-4-dehydro-3,6-dideoxy-D-glucose + NADP+ + H2O <=> CDP-4-dehydro-6-deoxy-D-glucose + NADPH + H+ (R03392, EC 1.17.1.1). Catalysed by CDP-4-dehydro-6-deoxyglucose reductase, E3: CBI38_31580.
* Sedoheptulose 7-phosphate <=> D-glycero-alpha-D-manno-Heptose 7-phosphate (R09769, EC 5.3.1.28). Catalysed by D-sedoheptulose 7-phosphate isomerase: CBI38_04740, CBI38_14650.
* UDP-glucose => UDP-glucuronate. UDP-glucose + H2O + 2 NAD+ <=> UDP-glucuronate + 2 NADH + 2 H+ (R00286, EC 1.1.1.22). Catalysed by UDPglucose 6-dehydrogenase: CBI38_14630, CBI38_24095.
* D-Glucose 1-phosphate => ADP-glucose. ATP + D-Glucose 1-phosphate <=> Diphosphate + ADP-glucose (R00948, EC 2.7.7.27). Catalysed by glucose-1-phosphate adenylyltransferase: CBI38_20870.
* dTDP-6-deoxy-beta-L-talose <=> dTDP-L-rhamnose (R10279, EC 5.1.3.25). Catalysed by dTDP-L-rhamnose 4-epimerase: CBI38_03090.
* alpha-D-Glucose 6-phosphate <=> D-Fructose 6-phosphate (R13199, EC 5.3.1.9). Catalysed by glucose-6-phosphate isomerase: CBI38_01095, CBI38_23565.
* UDP-L-arabinose <=> UDP-L-arabinofuranose (R09009, EC 5.4.99.9). Catalysed by UDP-galactopyranose mutase: CBI38_02180.
* D-Fructose => D-Fructose 6-phosphate. ATP + D-Fructose <=> ADP + D-Fructose 6-phosphate (R00760, EC 2.7.1.4). Catalysed by fructokinase: CBI38_28305.

Modules complete in this genome
* UDP-Glc biosynthesis, Glc => UDP-Glc (M00549)
* UDP-Gal biosynthesis, Gal => UDP-Gal (M00554)
* dTDP-L-Rha biosynthesis, Glc-1P => dTDP-L-Rha (M00793)
* UDP-GlcNAc biosynthesis, prokaryotes, Fru-6P => UDP-GlcNAc (M00909)
* UDP-MurNAc biosynthesis, Fru-6P => UDP-MurNAc (M00995)
* UDP-Galf biosynthesis, UDP-Glc => UDP-Galf (M01004)
* GDP-Man biosynthesis, Fru-6P => GDP-Man (M01000)
